blankName (saracardoso/Metabolic_Models): Transport reactions (part 1 of 21)
Organism: Homo sapiens
4034 reactions and 586 genes.

reaction | equation | compartment | EC | gene rule | PMID
MAR07294 | glucosyl-(alpha-D-mannosyl)6-beta-D-mannosyl-diacetylchitobiosyl-L-asparagine (protein) [endoplasmic reticulum] -> glucosyl-(alpha-D-mannosyl)6-beta-D-mannosyl-diacetylchitobiosyl-L-asparagine (protein) [Golgi apparatus] | several | - | - | -
MAR07295 | (alpha-D-Glucosyl)3-(alpha-D-mannosyl)8-beta-D-mannosyl-diacetylchitobiosyl-L-asparagine (protein) [endoplasmic reticulum] -> (alpha-D-Glucosyl)3-(alpha-D-mannosyl)8-beta-D-mannosyl-diacetylchitobiosyl-L-asparagine (protein) [Golgi apparatus] | several | - | - | - Closed in the default model.
MAR07296 | (alpha-D-Glucosyl)2-(alpha-D-mannosyl)8-beta-D-mannosyl-diacetylchitobiosyl-L-asparagine (protein) [endoplasmic reticulum] -> (alpha-D-Glucosyl)2-(alpha-D-mannosyl)8-beta-D-mannosyl-diacetylchitobiosyl-L-asparagine (protein) [Golgi apparatus] | several | - | - | - Closed in the default model.
MAR07297 | (alpha-D-Glucosyl)-(alpha-D-mannosyl)8-beta-D-mannosyl-diacetylchitobiosyl-L-asparagine (protein) [endoplasmic reticulum] -> (alpha-D-Glucosyl)-(alpha-D-mannosyl)8-beta-D-mannosyl-diacetylchitobiosyl-L-asparagine (protein) [Golgi apparatus] | several | - | - | - Closed in the default model.
MAR07298 | glucosyl-(alpha-D-mannosyl)7-beta-D-mannosyl-diacetylchitobiosyl-L-asparagine, isoform B (protein) [endoplasmic reticulum] -> glucosyl-(alpha-D-mannosyl)7-beta-D-mannosyl-diacetylchitobiosyl-L-asparagine, isoform B (protein) [Golgi apparatus] | several | - | - | -
MAR07299 | glucosyl-(alpha-D-mannosyl)7-beta-D-mannosyl-diacetylchitobiosyl-L-asparagine, isoform C (protein) [endoplasmic reticulum] -> glucosyl-(alpha-D-mannosyl)7-beta-D-mannosyl-diacetylchitobiosyl-L-asparagine, isoform C (protein) [Golgi apparatus] | several | - | - | - Closed in the default model.
MAR07300 | (alpha-D-mannosyl)7-beta-D-mannosyl-diacetylchitobiosyl-L-asparagine, isoform B (protein) [endoplasmic reticulum] -> (alpha-D-mannosyl)7-beta-D-mannosyl-diacetylchitobiosyl-L-asparagine, isoform B (protein) [Golgi apparatus] | several | - | - | -
MAR02514 | (4Z,7Z,10Z,13Z,16Z,19Z)-docosahexaenoyl-CoA [cytosol] <-> (4Z,7Z,10Z,13Z,16Z,19Z)-docosahexaenoyl-CoA [peroxisome] | several | - | - | -
MAR02412 | (4Z,7Z,10Z,13Z,16Z)-docosapentaenoyl-CoA [cytosol] -> (4Z,7Z,10Z,13Z,16Z)-docosapentaenoyl-CoA [peroxisome] | several | - | - | - Closed in the default model.
MAR03106 | acetyl-CoA [cytosol] <-> acetyl-CoA [peroxisome] | several | - | - | -
MAR03481 | phytanoyl-CoA [cytosol] <-> phytanoyl-CoA [peroxisome] | several | - | SCP2 | -
MAR03517 | 4(R),8-dimethyl-nonanoyl-CoA [cytosol] <-> 4(R),8-dimethyl-nonanoyl-CoA [peroxisome] | several | - | - | -
MAR01619 | 3alpha,7alpha,12alpha-trihydroxy-5beta-cholestanate [cytosol] -> 3alpha,7alpha,12alpha-trihydroxy-5beta-cholestanate [endoplasmic reticulum] | several | 6.2.1.7 | SLC27A5 or SLC27A2 | 12543708 Closed in the default model.
MAR01620 | 3alpha,7alpha,12alpha-trihydroxy-5beta-cholestanate [cytosol] -> 3alpha,7alpha,12alpha-trihydroxy-5beta-cholestanate [mitochondria] | several | 6.2.1.7 | SLC27A5 or SLC27A2 | 12543708 Closed in the default model.
Lipid, Flip-Flop Intracellular Transport | 3alpha,7alpha,12alpha-trihydroxy-5beta-cholestanate [mitochondria] -> 3alpha,7alpha,12alpha-trihydroxy-5beta-cholestanate [peroxisome] | several | 2.3.1.21 | - | 12840657 Closed in the default model.
MAR01623 | 3alpha,7alpha,12alpha-trihydroxy-5beta-cholestanate [cytosol] <-> 3alpha,7alpha,12alpha-trihydroxy-5beta-cholestanate [peroxisome] | several | - | - | -
MAR01622 | 3alpha,7alpha,12alpha-trihydroxy-5beta-cholestanate [cytosol] + ATP [cytosol] + H2O [cytosol] -> 3alpha,7alpha,12alpha-trihydroxy-5beta-cholestanate [peroxisome] + ADP [cytosol] + H+ [cytosol] + Pi [cytosol] | several | - | ABCD3 | 17173541
MAR01629 | 25(R)THCA-CoA [cytosol] <-> 25(R)THCA-CoA [peroxisome] | several | 1.14.13.95 | CYP8B1 | 12543708
MAR01630 | 25(R)THCA-CoA [cytosol] <-> 25(R)THCA-CoA [mitochondria] | several | 1.14.13.95 | CYP8B1 | 12543708
MAR01631 | 25(R)THCA-CoA [cytosol] -> 25(R)THCA-CoA [endoplasmic reticulum] | several | 1.14.13.95 | CYP8B1 | 12543708 Closed in the default model.
Postulated Transport Reaction | 25(R)THCA-CoA [endoplasmic reticulum] + ATP [endoplasmic reticulum] + H2O [endoplasmic reticulum] -> 25(R)THCA-CoA [peroxisome] + ADP [endoplasmic reticulum] + H+ [endoplasmic reticulum] + Pi [endoplasmic reticulum] | several | - | - | 12543708, 17034878 Closed in the default model.
MAR01665 | cholate [peroxisome] -> cholate [cytosol] | several | 6.2.1.7 | SLC27A5 or SLC27A2 | 12543708 Closed in the default model.
MAR01850 | cholate [cytosol] <-> cholate [endoplasmic reticulum] | several | - | - | 15975683
MAR08658 | ATP [cytosol] + cholate [cytosol] + H2O [cytosol] -> ADP [cytosol] + cholate [extracellular] + H+ [cytosol] + Pi [cytosol] | several | - | ABCB11 or ABCC3 | -
MAR08659 | cholate [extracellular] + HCO3- [cytosol] -> cholate [cytosol] + HCO3- [extracellular] | several | - | SLCO1A2 or SLCO1B3 or SLCO1B1 | - Closed in the default model.
MAR06060 | GSH [cytosol] + HCO3- [cytosol] + lithocholate [extracellular] <-> GSH [extracellular] + HCO3- [extracellular] + lithocholate [cytosol] | several | - | SLCO1A2 and SLCO1B3 | 11076394, 11076396, 14579113
MAR06061 | GSH [cytosol] + HCO3- [cytosol] + taurolithocholate [extracellular] <-> GSH [extracellular] + HCO3- [extracellular] + taurolithocholate [cytosol] | several | - | SLCO1A2 and SLCO1B3 | 11076394, 11076396, 14579113
MAR06063 | GSH [cytosol] + HCO3- [cytosol] + ursodeoxycholate [extracellular] <-> GSH [extracellular] + HCO3- [extracellular] + ursodeoxycholate [cytosol] | several | - | SLCO1A2 and SLCO1B3 | 11076394, 11076396, 14579113
MAR06064 | GSH [cytosol] + HCO3- [cytosol] + tauroursodeoxycholate [extracellular] <-> GSH [extracellular] + HCO3- [extracellular] + tauroursodeoxycholate [cytosol] | several | - | SLCO1A2 and SLCO1B3 | 11076394, 11076396, 14579113
MAR06066 | GSH [cytosol] + HCO3- [cytosol] + sulfoglycolithocholate [extracellular] <-> GSH [extracellular] + HCO3- [extracellular] + sulfoglycolithocholate [cytosol] | several | - | SLCO1A2 and SLCO1B3 | 11076394, 11076396, 14579113
MAR06067 | GSH [cytosol] + HCO3- [cytosol] + sulfotaurolithocholate [extracellular] <-> GSH [extracellular] + HCO3- [extracellular] + sulfotaurolithocholate [cytosol] | several | - | SLCO1A2 and SLCO1B3 | 11076394, 11076396, 14579113
MAR06095 | bilirubin [extracellular] + GSH [cytosol] + HCO3- [cytosol] <-> bilirubin [cytosol] + GSH [extracellular] + HCO3- [extracellular] | several | - | SLCO1A2 and SLCO1B3 | 11076394, 11076396, 14579113
MAR04765 | bilirubin [cytosol] <-> bilirubin [endoplasmic reticulum] | several | - | - | 12883891, 12856180, 11023036, 1554704, 18021224, 4553030, 793184, 8725559, 8781017, 12739169
MAR05004 | bilirubin [cytosol] + Na+ [cytosol] -> bilirubin [endoplasmic reticulum] + Na+ [endoplasmic reticulum] | several | - | CP | 11023036, 1554704, 18021224, 4553030, 8725559 Closed in the default model.
MAR06097 | GSH [cytosol] + HCO3- [cytosol] + thyroxine [extracellular] <-> GSH [extracellular] + HCO3- [extracellular] + thyroxine [cytosol] | several | - | SLCO1A2 and SLCO1B3 | 11076394, 11076396, 14579113
MAR06099 | GSH [cytosol] + HCO3- [cytosol] + triiodothyronine [extracellular] <-> GSH [extracellular] + HCO3- [extracellular] + triiodothyronine [cytosol] | several | - | SLCO1A2 and SLCO1B3 | 11076394, 11076396, 14579113
MAR06103 | GSH [cytosol] + HCO3- [cytosol] + leukotriene C4 [extracellular] <-> GSH [extracellular] + HCO3- [extracellular] + leukotriene C4 [cytosol] | several | - | SLCO1B1 | 11076394, 11076396, 14579113
MAR06105 | GSH [cytosol] + HCO3- [cytosol] + thromboxane B2 [extracellular] <-> GSH [extracellular] + HCO3- [extracellular] + thromboxane B2 [cytosol] | several | - | SLCO1B1 | 11076394, 11076396, 14579113
MAR06219 | GSH [cytosol] + HCO3- [cytosol] + LTD4 [extracellular] <-> GSH [extracellular] + HCO3- [extracellular] + LTD4 [cytosol] | several | - | SLCO2A1 | 11076394, 11076396, 14579113
MAR06220 | 20-hydroxy-arachidonate [cytosol] + GSH [extracellular] + HCO3- [extracellular] -> 20-hydroxy-arachidonate [extracellular] + GSH [cytosol] + HCO3- [cytosol] | several | - | SLCO2A1 | 11076394, 11076396, 14579113 Closed in the default model.
MAR08771 | ATP [cytosol] + GSH [cytosol] + H2O [cytosol] -> ADP [cytosol] + GSH [mitochondria] + H+ [cytosol] + Pi [cytosol] | several | - | - | - Closed in the default model.
MAR06391 | AKG [cytosol] + GSH [mitochondria] <-> AKG [mitochondria] + GSH [cytosol] | several | - | SLC25A11 | 15845418
MAR08022 | AKG [cytosol] + L-2-aminoadipate [mitochondria] <-> AKG [mitochondria] + L-2-aminoadipate [cytosol] | several | - | SLC25A21 | -
MAR04237 | 2-oxoadipate [cytosol] + AKG [mitochondria] -> 2-oxoadipate [mitochondria] + AKG [cytosol] | several | - | SLC25A21 | 14598172 Closed in the default model.
MAR06014 | AKG [cytosol] + pyruvate [extracellular] -> AKG [extracellular] + pyruvate [cytosol] | several | - | SLC16A8 or SLC16A6 or SLC16A7 or SLC16A3 or SLC16A1 or SLC16A4 or SLC16A5 | 12739169 Closed in the default model.
MAR04933 | AKG [extracellular] + Na+ [extracellular] -> AKG [cytosol] + Na+ [cytosol] | several | - | SLC25A19 | 11287335, 11327718
MAR06022 | acetate [extracellular] + AKG [cytosol] -> acetate [cytosol] + AKG [extracellular] | several | - | SLC16A8 or SLC16A6 or SLC16A7 or SLC16A3 or SLC16A1 or SLC16A4 or SLC16A5 | 12739169 Closed in the default model.
MAR06001 | acetate [cytosol] + acetoacetate [extracellular] -> acetate [extracellular] + acetoacetate [cytosol] | several | - | SLC16A8 or SLC16A6 or SLC16A7 or SLC16A3 or SLC16A1 or SLC16A4 or SLC16A5 | 12739169 Closed in the default model.
MAR04934 | acetate [extracellular] + Na+ [extracellular] -> acetate [cytosol] + Na+ [cytosol] | several | - | - | 12107270, 12739169, 12829793, 17245649, 18375207, 8476015, 8557697, 9786900 Closed in the default model.
MAR06015 | acetate [cytosol] + pyruvate [extracellular] <-> acetate [extracellular] + pyruvate [cytosol] | several | - | SLC16A8 or SLC16A6 or SLC16A7 or SLC16A3 or SLC16A1 or SLC16A4 or SLC16A5 | 12739169
MAR04935 | acetate [extracellular] + H+ [extracellular] -> acetate [cytosol] + H+ [cytosol] | several | - | SLC16A8 or SLC16A6 or SLC16A7 or SLC16A3 or SLC16A1 or SLC16A4 or SLC16A5 | 12107270, 12739169, 12829793, 17173541, 17245649, 18305372, 18375207, 8476015, 8557697, 9651205, 9786900 Closed in the default model.
MAR06031 | acetate [cytosol] + formate [extracellular] -> acetate [extracellular] + formate [cytosol] | several | - | SLC16A8 or SLC16A6 or SLC16A7 or SLC16A3 or SLC16A1 or SLC16A4 or SLC16A5 | 12739169 Closed in the default model.
MAR06008 | 2-hydroxybutyrate [cytosol] + acetate [extracellular] -> 2-hydroxybutyrate [extracellular] + acetate [cytosol] | several | - | SLC16A8 or SLC16A6 or SLC16A7 or SLC16A3 or SLC16A1 or SLC16A4 or SLC16A5 | 12739169 Closed in the default model.
MAR06030 | 2-hydroxybutyrate [cytosol] + AKG [extracellular] <-> 2-hydroxybutyrate [extracellular] + AKG [cytosol] | several | - | SLC16A8 or SLC16A6 or SLC16A7 or SLC16A3 or SLC16A1 or SLC16A4 or SLC16A5 | 12739169
MAR06054 | (R)-3-hydroxybutanoate [cytosol] + 2-hydroxybutyrate [extracellular] -> (R)-3-hydroxybutanoate [extracellular] + 2-hydroxybutyrate [cytosol] | several | - | SLC16A8 or SLC16A6 or SLC16A7 or SLC16A3 or SLC16A1 or SLC16A4 or SLC16A5 | 12739169 Closed in the default model.
MAR05018 | (R)-3-hydroxybutanoate [extracellular] + H+ [extracellular] -> (R)-3-hydroxybutanoate [cytosol] + H+ [cytosol] | several | - | SLC16A8 or SLC16A6 or SLC16A7 or SLC16A3 or SLC16A1 or SLC16A4 or SLC16A5 | 12739169, 18305372 Closed in the default model.
MAR06021 | (R)-3-hydroxybutanoate [cytosol] + pyruvate [extracellular] -> (R)-3-hydroxybutanoate [extracellular] + pyruvate [cytosol] | several | - | SLC16A8 or SLC16A6 or SLC16A7 or SLC16A3 or SLC16A1 or SLC16A4 or SLC16A5 | 12739169 Closed in the default model.
MAR06029 | (R)-3-hydroxybutanoate [cytosol] + AKG [extracellular] <-> (R)-3-hydroxybutanoate [extracellular] + AKG [cytosol] | several | - | SLC16A8 or SLC16A6 or SLC16A7 or SLC16A3 or SLC16A1 or SLC16A4 or SLC16A5 | 12739169
MAR06023 | AKG [cytosol] + formate [extracellular] -> AKG [extracellular] + formate [cytosol] | several | - | SLC16A8 or SLC16A6 or SLC16A7 or SLC16A3 or SLC16A1 or SLC16A4 or SLC16A5 | 12739169 Closed in the default model.
MAR05992 | AKG [extracellular] + 3 Na+ [extracellular] -> AKG [cytosol] + 3 Na+ [cytosol] | several | - | SLC13A3 | 12739168, 12915942 Closed in the default model.
MAR06024 | AKG [cytosol] + propanoate [extracellular] -> AKG [extracellular] + propanoate [cytosol] | several | - | SLC16A8 or SLC16A6 or SLC16A7 or SLC16A3 or SLC16A1 or SLC16A4 or SLC16A5 | 12739169 Closed in the default model.
Transport of Kynurenic Acid | AKG [cytosol] + 4-hydroxy-2-quinolinecarboxylic acid [extracellular] <-> 4-hydroxy-2-quinolinecarboxylic acid [cytosol] + AKG [extracellular] | several | - | SLC22A8 or SLC22A6 | -
Transport of 2-Oxoadipate by Alpha-Ketoglutarate Antiport | 2-oxoadipate [cytosol] + AKG [extracellular] -> AKG [cytosol] + 2-oxoadipate [extracellular] | several | 3.1.1.4 | - | - Closed in the default model.
MAR06025 | acetoacetate [extracellular] + AKG [cytosol] -> acetoacetate [cytosol] + AKG [extracellular] | several | - | SLC16A8 or SLC16A6 or SLC16A7 or SLC16A3 or SLC16A1 or SLC16A4 or SLC16A5 | 12739169 Closed in the default model.
MAR06000 | acetoacetate [cytosol] + pyruvate [extracellular] <-> acetoacetate [extracellular] + pyruvate [cytosol] | several | - | SLC16A8 or SLC16A6 or SLC16A7 or SLC16A3 or SLC16A1 or SLC16A4 or SLC16A5 | 12739169
MAR04976 | acetoacetate [extracellular] + H+ [extracellular] -> acetoacetate [cytosol] + H+ [cytosol] | several | - | SLC16A8 or SLC16A6 or SLC16A7 or SLC16A3 or SLC16A1 or SLC16A4 or SLC16A5 | 12107270, 12739169, 12829793, 17173541, 17245649, 18305372, 18375207, 8476015, 8557697, 9786900 Closed in the default model.
MAR06002 | acetoacetate [cytosol] + formate [extracellular] -> acetoacetate [extracellular] + formate [cytosol] | several | - | SLC16A8 or SLC16A6 or SLC16A7 or SLC16A3 or SLC16A1 or SLC16A4 or SLC16A5 | 12739169 Closed in the default model.
MAR06004 | acetoacetate [extracellular] + L-lactate [cytosol] -> acetoacetate [cytosol] + L-lactate [extracellular] | several | - | SLC16A8 or SLC16A6 or SLC16A7 or SLC16A3 or SLC16A1 or SLC16A4 or SLC16A5 | 12739169 Closed in the default model.
MAR06003 | acetoacetate [cytosol] + propanoate [extracellular] -> acetoacetate [extracellular] + propanoate [cytosol] | several | - | SLC16A8 or SLC16A6 or SLC16A7 or SLC16A3 or SLC16A1 or SLC16A4 or SLC16A5 | 12739169 Closed in the default model.
MAR06006 | 2-hydroxybutyrate [cytosol] + acetoacetate [extracellular] -> 2-hydroxybutyrate [extracellular] + acetoacetate [cytosol] | several | - | SLC16A8 or SLC16A6 or SLC16A7 or SLC16A3 or SLC16A1 or SLC16A4 or SLC16A5 | 12739169 Closed in the default model.
MAR08075 | 2-hydroxybutyrate [extracellular] + H+ [extracellular] -> 2-hydroxybutyrate [cytosol] + H+ [cytosol] | several | - | SLC16A7 or SLC16A3 or SLC16A1 | - Closed in the default model.
MAR06007 | 2-hydroxybutyrate [cytosol] + pyruvate [extracellular] -> 2-hydroxybutyrate [extracellular] + pyruvate [cytosol] | several | - | SLC16A8 or SLC16A6 or SLC16A7 or SLC16A3 or SLC16A1 or SLC16A4 or SLC16A5 | 12739169 Closed in the default model.
MAR06018 | L-lactate [cytosol] + pyruvate [extracellular] <-> L-lactate [extracellular] + pyruvate [cytosol] | several | - | SLC16A8 or SLC16A6 or SLC16A7 or SLC16A3 or SLC16A1 or SLC16A4 or SLC16A5 | 12739169
MAR05998 | H+ [extracellular] + L-lactate [extracellular] -> H+ [cytosol] + L-lactate [cytosol] | several | - | SLC16A8 or SLC16A6 or SLC16A7 or SLC16A3 or SLC16A1 or SLC16A4 or SLC16A5 | 12739169, 18305372 Closed in the default model.
MAR06033 | acetate [extracellular] + L-lactate [cytosol] -> acetate [cytosol] + L-lactate [extracellular] | several | - | SLC16A8 or SLC16A6 or SLC16A7 or SLC16A3 or SLC16A1 or SLC16A4 or SLC16A5 | 12739169 Closed in the default model.
MAR06032 | acetate [cytosol] + propanoate [extracellular] -> acetate [extracellular] + propanoate [cytosol] | several | - | SLC16A8 or SLC16A6 or SLC16A7 or SLC16A3 or SLC16A1 or SLC16A4 or SLC16A5 | 12739169 Closed in the default model.
MAR06036 | (R)-3-hydroxybutanoate [cytosol] + acetate [extracellular] -> (R)-3-hydroxybutanoate [extracellular] + acetate [cytosol] | several | - | SLC16A8 or SLC16A6 or SLC16A7 or SLC16A3 or SLC16A1 or SLC16A4 or SLC16A5 | 12739169 Closed in the default model.
MAR06034 | acetate [cytosol] + butyrate [extracellular] -> acetate [extracellular] + butyrate [cytosol] | several | - | SLC16A8 or SLC16A6 or SLC16A7 or SLC16A3 or SLC16A1 or SLC16A4 or SLC16A5 | 12739169 Closed in the default model.
MAR06019 | butyrate [cytosol] + pyruvate [extracellular] <-> butyrate [extracellular] + pyruvate [cytosol] | several | - | SLC16A8 or SLC16A6 or SLC16A7 or SLC16A3 or SLC16A1 or SLC16A4 or SLC16A5 | 12739169
MAR00155 | butyrate [extracellular] -> butyrate [cytosol] | several | - | SLC27A6 or FABP3 or SLC27A1 or CD36 or SLC27A3 or FABP2 or FABP1 or FABP7 or FABP5 or SLC27A4 or FABP6 or FABP4 or FABP12 or FABP9 | - Closed in the default model.
MAR06039 | butyrate [cytosol] + formate [extracellular] -> butyrate [extracellular] + formate [cytosol] | several | - | SLC16A8 or SLC16A6 or SLC16A7 or SLC16A3 or SLC16A1 or SLC16A4 or SLC16A5 | 12739169 Closed in the default model.
MAR06012 | 2-hydroxybutyrate [cytosol] + butyrate [extracellular] -> 2-hydroxybutyrate [extracellular] + butyrate [cytosol] | several | - | SLC16A8 or SLC16A6 or SLC16A7 or SLC16A3 or SLC16A1 or SLC16A4 or SLC16A5 | 12739169 Closed in the default model.
MAR06043 | butyrate [cytosol] + propanoate [extracellular] -> butyrate [extracellular] + propanoate [cytosol] | several | - | SLC16A8 or SLC16A6 or SLC16A7 or SLC16A3 or SLC16A1 or SLC16A4 or SLC16A5 | 12739169 Closed in the default model.
MAR06027 | AKG [cytosol] + butyrate [extracellular] -> AKG [extracellular] + butyrate [cytosol] | several | - | SLC16A8 or SLC16A6 or SLC16A7 or SLC16A3 or SLC16A1 or SLC16A4 or SLC16A5 | 12739169 Closed in the default model.
Transport of Homovanillate by Oat3 | AKG [extracellular] + homovanillate [cytosol] <-> AKG [cytosol] + homovanillate [extracellular] | several | - | SLC22A8 | 11967025, 12679720, 21865262
MAR06026 | AKG [cytosol] + L-lactate [extracellular] -> AKG [extracellular] + L-lactate [cytosol] | several | - | SLC16A8 or SLC16A6 or SLC16A7 or SLC16A3 or SLC16A1 or SLC16A4 or SLC16A5 | 12739169 Closed in the default model.
Transport of 3-Hydroxy-Glutarate, Extracellular, Antiport | AKG [extracellular] + 3-Hydroxy-Glutarate [cytosol] <-> AKG [cytosol] + 3-Hydroxy-Glutarate [extracellular] | several | - | SLC22A8 | -
MAR06028 | AKG [cytosol] + retinoate [extracellular] -> AKG [extracellular] + retinoate [cytosol] | several | - | SLC16A8 or SLC16A6 or SLC16A7 or SLC16A3 or SLC16A1 or SLC16A4 or SLC16A5 | 12739169 Closed in the default model.
Transport of 2-Hydroxy-Glutarate, Extracellular, Antiport | AKG [extracellular] + 2-Hydroxy-Glutarate [cytosol] -> AKG [cytosol] + 2-Hydroxy-Glutarate [extracellular] | several | - | SLC22A8 | - Closed in the default model.
MAR09623 | AKG [cytosol] + dehydroepiandrosterone sulfate [extracellular] -> AKG [extracellular] + dehydroepiandrosterone sulfate [cytosol] | several | - | SLC22A7 or SLC22A11 | - Closed in the default model.
Transport of Glutarate, Extracellular, Antiport | AKG [extracellular] + Glutarate [cytosol] -> AKG [cytosol] + Glutarate [extracellular] | several | - | SLC22A8 | - Closed in the default model.
MAR09624 | AKG [cytosol] + estrone 3-sulfate [extracellular] -> AKG [extracellular] + estrone 3-sulfate [cytosol] | several | - | SLC22A7 or SLC22A11 | - Closed in the default model.
Transport by Oat1/Oat3 into Extracellular Space | AKG [cytosol] + 5-hydroxytryptophol [extracellular] <-> 5-hydroxytryptophol [cytosol] + AKG [extracellular] | several | - | SLC22A8 or SLC22A6 | 14737013
MAR07944 | estrone 3-sulfate [cytosol] -> estrone 3-sulfate [endoplasmic reticulum] | several | - | - | - Closed in the default model.
Estrone-Sulphate Transport by ABCa11 | ATP [cytosol] + estrone 3-sulfate [cytosol] + H2O [cytosol] -> ADP [cytosol] + estrone 3-sulfate [extracellular] + H+ [cytosol] + Pi [cytosol] | several | - | ABCC11 | - Closed in the default model.
MAR06129 | estrone 3-sulfate [extracellular] + HCO3- [cytosol] -> estrone 3-sulfate [cytosol] + HCO3- [extracellular] | several | - | SLCO1A2 or SLCO4A1 or SLCO1B3 or SLCO1B1 or SLCO2B1 or SLCO1C1 or SLCO3A1 | - Closed in the default model.
MAR06068 | glutathionyl-leukotriene C4 [cytosol] + HCO3- [cytosol] + lithocholate [extracellular] <-> glutathionyl-leukotriene C4 [extracellular] + HCO3- [extracellular] + lithocholate [cytosol] | several | - | SLCO1A2 and SLCO1B3 | 11076394, 11076396, 14579113
MAR06074 | glutathionyl-leukotriene C4 [cytosol] + glycolithocholate [extracellular] + HCO3- [cytosol] <-> glutathionyl-leukotriene C4 [extracellular] + glycolithocholate [cytosol] + HCO3- [extracellular] | several | - | SLCO1A2 and SLCO1B3 | 11076394, 11076396, 14579113
MAR06083 | glutathionyl-leukotriene C4 [cytosol] + glycoursodeoxycholate [extracellular] + HCO3- [cytosol] <-> glutathionyl-leukotriene C4 [extracellular] + glycoursodeoxycholate [cytosol] + HCO3- [extracellular] | several | - | SLCO1A2 and SLCO1B3 | 11076394, 11076396, 14579113
MAR06123 | arachidonate [extracellular] + glutathionyl-leukotriene C4 [cytosol] + HCO3- [cytosol] <-> arachidonate [cytosol] + glutathionyl-leukotriene C4 [extracellular] + HCO3- [extracellular] | several | - | SLCO1B1 | 14579113, 11076396
MAR00411 | arachidonate [cytosol] + ATP [cytosol] + H2O [cytosol] -> ADP [cytosol] + arachidonate [extracellular] + H+ [cytosol] + Pi [cytosol] | several | - | ABCA1 | 16858612 Closed in the default model.
MAR00016 | 0.0001 (10Z)-heptadecenoic acid + 0.0023 (11Z,14Z)-eicosadienoic acid + 0.0003 (11Z,14Z,17Z)-eicosatrienoic acid + 0.0002 (13Z)-eicosenoic acid + 0.003 (13Z)-octadecenoic acid + 0.0001 (13Z,16Z)-docosadienoic acid + 0.0001 (4Z,7Z,10Z,13Z,16Z)-DPA + 0.0001 (6Z,9Z)-octadecadienoic acid + 0.0001 (6Z,9Z,12Z,15Z,18Z)-TPA + 0.0001 (6Z,9Z,12Z,15Z,18Z,21Z)-THA + 0.0001 (7Z)-octadecenoic acid + 0.0004 (7Z)-tetradecenoic acid + 0.0023 (9E)-tetradecenoic acid + 0.0001 (9Z,12Z,15Z,18Z)-TTA + 0.0001 (9Z,12Z,15Z,18Z,21Z)-TPA + 0.0001 10,13,16,19-docosatetraenoic acid + 0.0001 10,13,16-docosatriynoic acid + 0.0001 12,15,18,21-tetracosatetraenoic acid + 0.0001 13,16,19-docosatrienoic acid + 0.0045 7-palmitoleic acid + 0.0002 8,11-eicosadienoic acid + 0.001 9-eicosenoic acid + 0.0037 9-heptadecylenic acid + 0.0008 adrenic acid + 0.0051 arachidonate + 0.0002 behenic acid + 0.0001 cerotic acid + 0.0001 cis-cetoleic acid + 0.0002 cis-erucic acid + 0.0046 cis-gondoic acid + 0.0204 cis-vaccenic acid + 0.0012 DHA + 0.0021 dihomo-gamma-linolenate + 0.0009 DPA + 0.0009 eicosanoate + 0.0001 elaidate + 0.0009 EPA + 0.0005 gamma-linolenate + 0.0001 henicosanoic acid + 0.0061 lauric acid + 0.0001 lignocerate + 0.1573 linoleate + 0.0073 linolenate + 0.0001 margaric acid + 0.0001 mead acid + 0.035 myristic acid + 0.0001 nervonic acid + 0.0001 nonadecylic acid + 0.383 oleate + 0.0004 omega-3-arachidonic acid + 0.2478 palmitate + 0.0395 palmitolate + 0.0039 pentadecylic acid + 0.0001 physeteric acid + 0.0613 stearate + 0.0001 stearidonic acid + 0.0001 tricosanoic acid + 0.0001 tridecylic acid + 0.0001 ximenic acid -> NEFA blood pool out | extracellular | - | - | - Closed in the default model.
MAR00408 | arachidonate [extracellular] -> arachidonate [cytosol] | several | - | SLC27A6 or FABP3 or SLC27A1 or CD36 or SLC27A3 or FABP2 or FABP1 or FABP7 or FABP5 or SLC27A4 or FABP6 or FABP4 or FABP12 or FABP9 | 12883891, 12856180, 11023036, 1554704, 18021224, 4553030, 793184, 8725559, 8781017, 12739169 Closed in the default model.
MAR00984 | arachidonate [cytosol] <-> arachidonate [nucleus] | several | - | - | -
Intracellular Transport | arachidonate [cytosol] -> arachidonate [endoplasmic reticulum] | several | - | - | - Closed in the default model.
ATP-Binding Cassette (ABC) Tcdb:3.A.1.203.3 | arachidonate [cytosol] + ATP [cytosol] + H2O [cytosol] -> ADP [cytosol] + arachidonate [peroxisome] + H+ [cytosol] + Pi [cytosol] | several | - | ABCD1 | 18619829
Utilized Transport | arachidonate [cytosol] + L-carnitine [endoplasmic reticulum] -> arachidonate [endoplasmic reticulum] + L-carnitine [cytosol] | several | - | - | 17466261 Closed in the default model.
MAR08676 | L-carnitine [cytosol] -> L-carnitine [extracellular] | several | - | SLC22A4 or SLC22A5 | - Closed in the default model.
MAR08677 | L-carnitine [extracellular] + Na+ [extracellular] -> L-carnitine [cytosol] + Na+ [cytosol] | several | - | SLC22A16 or SLC22A15 or SLC22A5 | - Closed in the default model.
MAR00158 | butyryl-CoA [mitochondria] + L-carnitine [cytosol] <-> butyryl-CoA [cytosol] + L-carnitine [mitochondria] | several | - | ELOVL5 or AGPAT4 or PNPLA3 or TAFAZZIN or LPCAT3 or LPGAT1 or MBOAT7 or ESCO1 or MBOAT2 or EGFR or OXSM or AGPAT3 or SLC33A1 or ELOVL6 or ESCO2 or LPCAT4 or HYAL3 or ELOVL2 | 14598172, 6361812, 8132483
MAR00157 | butyryl-CoA [cytosol] -> butyryl-CoA [mitochondria] | several | - | - | - Closed in the default model.
Transport of Hexadecenoate (N-C16:1) via Carnitine Antiport, Mitochondrial | L-carnitine [mitochondria] + palmitolate [cytosol] -> L-carnitine [cytosol] + palmitolate [mitochondria] | several | 2.7.1.91 | - | 22041191 Closed in the default model.
MAR02590 | L-carnitine [cytosol] -> L-carnitine [mitochondria] | several | - | SLC25A20 or SLC22A5 | 10460205, 1296165, 16288981, 17466261, 2199597, 6219439, 6361812, 8353366 Closed in the default model.
MAR03026 | L-carnitine [cytosol] <-> L-carnitine [peroxisome] | several | - | SLC22A5 | 10460205, 1296165, 16288981, 17466261, 2199597, 6219439, 6361812, 8353366
Esterification of Butyrylcoa to Butyrylcarnitine for Transport | butyryl-CoA + L-carnitine <-> CoA + O-butanoylcarnitine | peroxisome | - | CROT | 11356164, 15492013
Transport of Bytyrylcarnitine from Peroxisomes | O-butanoylcarnitine [peroxisome] <-> O-butanoylcarnitine [cytosol] | several | - | SLC25A20 | 11257506
Transport of Bytyrylcarnitine into Mitochondrial Matrix | O-butanoylcarnitine [cytosol] <-> O-butanoylcarnitine [mitochondria] | several | - | SLC25A20 | 11257506
Transport of Butyryl Carnitine | O-butanoylcarnitine [extracellular] <-> O-butanoylcarnitine [cytosol] | several | - | - | -
Esterification of Of Hexanoylcoa for Transport into Cytosol | hexanoyl-CoA + L-carnitine -> CoA + Hexanoyl Carnitine | peroxisome | - | CROT | 15492013 Closed in the default model.
Transport of Hexanoylcarnitine into Cytosol | Hexanoyl Carnitine [peroxisome] -> Hexanoyl Carnitine [cytosol] | several | - | SLC25A20 | 11257506 Closed in the default model.
Transport of Hexanoyl Carnitine | Hexanoyl Carnitine [extracellular] <-> Hexanoyl Carnitine [cytosol] | several | - | - | -
MAR02777 | L-carnitine [cytosol] -> L-carnitine [endoplasmic reticulum] | several | - | SLC22A5 | 10460205, 1296165, 16288981, 17466261, 2199597, 6219439, 6361812, 8353366 Closed in the default model.
Utilized Transport | L-carnitine [endoplasmic reticulum] + palmitate [cytosol] <-> L-carnitine [cytosol] + palmitate [endoplasmic reticulum] | several | - | - | 17466261
L-Carnitine Outward Transport (H+ Antiport) | H+ [extracellular] + L-carnitine [cytosol] -> H+ [cytosol] + L-carnitine [extracellular] | several | - | SLC22A4 | 12883891 Closed in the default model.
Carnitine Transport by Atb0 | chloride [extracellular] + L-carnitine [extracellular] + 2 Na+ [extracellular] -> chloride [cytosol] + L-carnitine [cytosol] + 2 Na+ [cytosol] | several | - | SLC6A14 | - Closed in the default model.
MAR05990 | chloride [cytosol] + K+ [cytosol] -> chloride [extracellular] + K+ [extracellular] | several | - | SLC12A7 or SLC12A4 or SLC12A5 or SLC12A6 | 12739168, 8663127 Closed in the default model.
MAR04956 | 2 chloride [extracellular] + K+ [extracellular] + Na+ [extracellular] -> 2 chloride [cytosol] + K+ [cytosol] + Na+ [cytosol] | several | - | SLC12A2 or SLC12A1 | 12739168, 8640224
Bicarbonate Transport (HCl/ (Hcl/NaHCO3 Exchange) | chloride [cytosol] + H+ [cytosol] + HCO3- [extracellular] + Na+ [extracellular] <-> chloride [extracellular] + H+ [extracellular] + HCO3- [cytosol] + Na+ [cytosol] | several | - | SLC4A8 or SLC4A10 | 14722772
MAR05454 | chloride [extracellular] + 2 Na+ [extracellular] + taurine [extracellular] -> chloride [cytosol] + 2 Na+ [cytosol] + taurine [cytosol] | several | - | SLC6A6 | 12719981
Betaine Transport by Bgt | betaine [extracellular] + chloride [extracellular] + Na+ [extracellular] <-> betaine [cytosol] + chloride [cytosol] + Na+ [cytosol] | several | - | SLC6A12 | -
MAR08890 | betaine [cytosol] -> betaine [mitochondria] | several | - | - | - Closed in the default model.
Transport of L-Cysteate, Taurine Transport System | chloride [extracellular] + 2 Na+ [extracellular] + L-cysteate [extracellular] <-> chloride [cytosol] + L-cysteate [cytosol] + 2 Na+ [cytosol] | several | - | - | 4716833
2-Methylbutyrylglycine Transport, Extracellular | chloride [cytosol] + 3 Na+ [cytosol] + 2-methylbutyrylglycine [cytosol] -> chloride [extracellular] + 3 Na+ [extracellular] + 2-methylbutyrylglycine [extracellular] | several | - | SLC6A5 | 16899062, 2345678, 15817498, 12719981 Closed in the default model.
MAR05455 | chloride [extracellular] + glycine [extracellular] + 2 Na+ [extracellular] -> chloride [cytosol] + glycine [cytosol] + 2 Na+ [cytosol] | several | - | SLC6A9 or SLC6A14 | 12719981 Closed in the default model.
3-Methyl-Crotonyl-Glycine Transport, Extracellular | chloride [cytosol] + 3 Na+ [cytosol] + 3-methylcrotonoylglycine [cytosol] -> chloride [extracellular] + 3 Na+ [extracellular] + 3-methylcrotonoylglycine [extracellular] | several | - | SLC6A5 | 20649585, 12719981 Closed in the default model.
MAR05457 | chloride [extracellular] + glycine [extracellular] + 3 Na+ [extracellular] -> chloride [cytosol] + glycine [cytosol] + 3 Na+ [cytosol] | several | - | SLC6A5 | - Closed in the default model.
Isovalerylglycine Transport, Extracellular | chloride [cytosol] + 3 Na+ [cytosol] + isovalerylglycine [cytosol] <-> chloride [extracellular] + 3 Na+ [extracellular] + isovalerylglycine [extracellular] | several | - | SLC6A5 | 20649585, 12719981
MAR06058 | chloride [extracellular] -> chloride [cytosol] | several | - | SLC26A7 or SLC26A9 | 12811560 Closed in the default model.
CLCFTRtm | chloride [cytosol] -> chloride [mitochondria] | several | - | - | - Closed in the default model.
Chloride Hydroxide Mitochondrial Transport | hydroxide [cytosol] + chloride [mitochondria] -> chloride [cytosol] + hydroxide [mitochondria] | several | - | - | - Closed in the default model.
MAR08747 | 2 hydroxide [mitochondria] + thiamin-PP [cytosol] -> 2 hydroxide [cytosol] + thiamin-PP [mitochondria] | several | - | - | - Closed in the default model.
MAR06533 | 2 chloride [extracellular] + hydroxide [cytosol] -> 2 chloride [cytosol] + hydroxide [extracellular] | several | - | SLC26A6 | -
MAR07682 | 5-formyl-THF [cytosol] + hydroxide [extracellular] <-> 5-formyl-THF [extracellular] + hydroxide [cytosol] | several | - | SLC19A1 | 9602167
5-Formyltetrahydrofolate Transport via Anion Exchange | 5-formyl-THF [extracellular] + H2O [cytosol] <-> 5-formyl-THF [cytosol] + H2O [extracellular] | several | - | SLC19A1 | 11375437, 14770311
MAR07683 | 5-methyl-THF [cytosol] + hydroxide [extracellular] <-> 5-methyl-THF [extracellular] + hydroxide [cytosol] | several | - | SLC19A1 | 9602167
5-Methyltetrahydrofolate Transport via Anion Exchange | 5-methyl-THF [extracellular] + H2O [cytosol] <-> 5-methyl-THF [cytosol] + H2O [extracellular] | several | - | SLC19A1 | 11375437, 14770311
MAR03916 | 5-methyl-THF [cytosol] -> 5-methyl-THF [extracellular] | several | - | FOLR1 or FOLR3 | - Closed in the default model.
MAR07684 | folate [cytosol] + hydroxide [extracellular] <-> folate [extracellular] + hydroxide [cytosol] | several | - | SLC19A1 | 9602167
MAR05007 | folate [extracellular] -> folate [cytosol] | several | - | FOLR1 or FOLR3 or FOLR2 | 14739191, 14977409, 14998787, 16109384, 16171773, 16750224 Closed in the default model.
MAR05006 | folate [cytosol] -> folate [mitochondria] | several | - | - | 14739191, 14977409, 14998787, 16109384, 16171773, 16750224
Folate Transport via Anion Antiport | folate [extracellular] + H2O [cytosol] <-> folate [cytosol] + H2O [extracellular] | several | 3.1.3.11 | SLC19A1 | 11375437, 14770311
Folate Transport by ABCa11 | ATP [cytosol] + folate [cytosol] + H2O [cytosol] -> ADP [cytosol] + folate [extracellular] + H+ [cytosol] + Pi [cytosol] | several | - | ABCB4 or ABCC2 or ABCC1 or ABCC5 or ABCG2 or ABCC11 or ABCC4 | - Closed in the default model.
Transport of Folate | folate [extracellular] + H+ [extracellular] -> folate [cytosol] + H+ [cytosol] | several | - | SLC46A1 | 19762432
Folate Transport by Oat1 | AKG [cytosol] + folate [extracellular] + Na+ [extracellular] -> AKG [extracellular] + folate [cytosol] + Na+ [cytosol] | several | - | SLC22A6 | - Closed in the default model.
Folate Transport by Oats | folate [extracellular] + sulfate [cytosol] -> folate [cytosol] + sulfate [extracellular] | several | - | SLC22A7 or SLC22A8 or SLC22A11 | - Closed in the default model.
MAR01914 | HCO3- [cytosol] + sulfate [extracellular] -> HCO3- [extracellular] + sulfate [cytosol] | several | - | SLC26A3 or SLC26A8 or SLC26A1 or SLC26A7 or SLC26A2 or SLC26A9 or SLC26A11 | 12759755 Closed in the default model.
MAR06094 | HCO3- [cytosol] + S-glutathionyl-ethacrynic acid [cytosol] + sulfochenodeoxycholate [extracellular] <-> HCO3- [extracellular] + S-glutathionyl-ethacrynic acid [extracellular] + sulfochenodeoxycholate [cytosol] | several | - | SLCO1A2 and SLCO1B3 | 11076394, 11076396, 14579113
MAR06135 | dehydroepiandrosterone sulfate [extracellular] + HCO3- [cytosol] + S-glutathionyl-ethacrynic acid [cytosol] <-> dehydroepiandrosterone sulfate [cytosol] + HCO3- [extracellular] + S-glutathionyl-ethacrynic acid [extracellular] | several | - | SLCO1B1 | 14579113, 11076396
MAR07951 | dehydroepiandrosterone sulfate [cytosol] -> dehydroepiandrosterone sulfate [endoplasmic reticulum] | several | - | - | - Closed in the default model.
Dhea Transport by ABCa11 | ATP [cytosol] + dehydroepiandrosterone sulfate [cytosol] + H2O [cytosol] -> ADP [cytosol] + dehydroepiandrosterone sulfate [extracellular] + H+ [cytosol] + Pi [cytosol] | several | - | ABCC11 | - Closed in the default model.
MAR06133 | dehydroepiandrosterone sulfate [extracellular] + glutathionyl-leukotriene C4 [cytosol] + HCO3- [cytosol] -> dehydroepiandrosterone sulfate [cytosol] + glutathionyl-leukotriene C4 [extracellular] + HCO3- [extracellular] | several | - | SLCO1B1 | 14579113, 11076396 Closed in the default model.
MAR06142 | 20-hydroxy-arachidonate [cytosol] + glutathionyl-leukotriene C4 [extracellular] + HCO3- [extracellular] -> 20-hydroxy-arachidonate [extracellular] + glutathionyl-leukotriene C4 [cytosol] + HCO3- [cytosol] | several | - | SLCO1B1 | 14579113, 11076396 Closed in the default model.
MAR01898 | glutathionyl-leukotriene C4 [cytosol] + HCO3- [cytosol] + noradrenaline [extracellular] -> glutathionyl-leukotriene C4 [extracellular] + HCO3- [extracellular] + noradrenaline [cytosol] | several | - | SLC7A9 or SLCO1A2 or SLCO1B3 | 14579113 Closed in the default model.
MAR06143 | 20-hydroxy-arachidonate [cytosol] + HCO3- [extracellular] + S-glutathionyl-2-4-dinitrobenzene [extracellular] -> 20-hydroxy-arachidonate [extracellular] + HCO3- [cytosol] + S-glutathionyl-2-4-dinitrobenzene [cytosol] | several | - | SLCO1B1 | 14579113, 11076396 Closed in the default model.
MAR01878 | HCO3- [cytosol] + taurocholate [extracellular] -> HCO3- [extracellular] + taurocholate [cytosol] | several | - | SLCO1A2 or SLCO4A1 or SLCO1B3 or SLCO1B1 | - Closed in the default model.
MAR06144 | 20-hydroxy-arachidonate [cytosol] + HCO3- [extracellular] + S-glutathionyl-ethacrynic acid [extracellular] -> 20-hydroxy-arachidonate [extracellular] + HCO3- [cytosol] + S-glutathionyl-ethacrynic acid [cytosol] | several | - | SLCO1B1 | 14579113, 11076396 Closed in the default model.
MAR01899 | HCO3- [cytosol] + noradrenaline [extracellular] + S-glutathionyl-2-4-dinitrobenzene [cytosol] -> HCO3- [extracellular] + noradrenaline [cytosol] + S-glutathionyl-2-4-dinitrobenzene [extracellular] | several | - | SLC7A9 or SLCO1A2 or SLCO1B3 | 14579113 Closed in the default model.
MAR06222 | GSH [cytosol] + HCO3- [cytosol] + leukotriene B4 [extracellular] <-> GSH [extracellular] + HCO3- [extracellular] + leukotriene B4 [cytosol] | several | - | SLCO2A1 | 11076394, 11076396, 14579113
MAR06223 | GSH [cytosol] + HCO3- [cytosol] + leukotriene F4 [extracellular] <-> GSH [extracellular] + HCO3- [extracellular] + leukotriene F4 [cytosol] | several | - | SLCO2A1 | 11076394, 11076396, 14579113
MAR06224 | GSH [cytosol] + HCO3- [cytosol] + prostaglandin A1 [extracellular] <-> GSH [extracellular] + HCO3- [extracellular] + prostaglandin A1 [cytosol] | several | - | SLCO2A1 | 11076394, 11076396, 14579113
MAR06227 | GSH [cytosol] + HCO3- [cytosol] + prostaglandin B2 [extracellular] <-> GSH [extracellular] + HCO3- [extracellular] + prostaglandin B2 [cytosol] | several | - | SLCO2A1 | 11076394, 11076396, 14579113
MAR06235 | GSH [cytosol] + HCO3- [cytosol] + prostaglandin F1alpha [extracellular] <-> GSH [extracellular] + HCO3- [extracellular] + prostaglandin F1alpha [cytosol] | several | - | SLCO2A1 | 11076394, 11076396, 14579113
MAR06236 | GSH [cytosol] + HCO3- [cytosol] + prostaglandin F2alpha [extracellular] <-> GSH [extracellular] + HCO3- [extracellular] + prostaglandin F2alpha [cytosol] | several | - | SLCO2A1 | 11076394, 11076396, 14579113